Path2Models BMID000000140449: Valine, leucine and isoleucine biosynthesis
Organism: Salmonella choleraesuis (strain SC-B67)
24 reactions and 32 genes.
The model assigns no subsystems; reactions are grouped by the KEGG pathway of their KEGG reaction, so a group may be only a fragment of its pathway. Arrows are two-way because the pipeline did not curate directions.

1. R03898, EC 4.2.1.35
   H2O + citraconate(2-) ⇌ D-erythro-3-methylmalate(2-)  (intracellular)
   Genes: SC0106 or SC0107 or SC0374 or SC0375

2. (2R,3S)-3-methylmalate:NAD+ oxidoreductase, EC 1.1.1.85, 1.1.1.n5
   NADH(2-) + CO(2) + 2-oxobutanoate ⇌ D-erythro-3-methylmalate(2-) + NAD(+)  (intracellular)
   Genes: SC0108

3. 3-Isopropylmalate:NAD+ oxidoreductase, EC 1.1.1.85
   H(+) + NADH(2-) + (2S)-2-isopropyl-3-oxosuccinate(2-) ⇌ NAD(+) + (2R,3S)-3-isopropylmalate(2-)  (intracellular)
   Genes: SC0108

4. 3-Isopropylmalate hydro-lyase, EC 4.2.1.33
   (2R,3S)-3-isopropylmalate(2-) ⇌ 2-isopropylmaleate(2-) + H2O  (intracellular)
   Genes: SC0106 or SC0107 or SC0374 or SC0375

5. 2-Isopropylmalate hydro-lyase, EC 4.2.1.33
   (2S)-2-isopropylmalate(2-) ⇌ 2-isopropylmaleate(2-) + H2O  (intracellular)
   Genes: SC0106 or SC0107 or SC0374 or SC0375 or MetaCyc_GH9O_139_MONOMER or MetaCyc_GH9O_140_MONOMER or MetaCyc_GH9O_3264_MONOMER

6. L-leucine:NAD+ oxidoreductase (deaminating), EC 1.4.1.9
   H(+) + NADH(2-) + NH4(+) + 4-methyl-2-oxopentanoate ⇌ L-leucine zwitterion + H2O + NAD(+)  (intracellular)
   Genes: SC3808

7. L-Leucine:2-oxoglutarate aminotransferase, EC 2.6.1.42, 2.6.1.6, 2.6.1.67
   4-methyl-2-oxopentanoate + L-glutamate ⇌ L-leucine zwitterion + 2-oxoglutarate  (intracellular)
   Genes: SC3808 or MetaCyc_GH9O_4838_MONOMER

8. L-Valine:2-oxoglutarate aminotransferase, EC 2.6.1.42, 2.6.1.6
   3-methyl-2-oxobutanoate + L-glutamate ⇌ L-valine zwitterion + 2-oxoglutarate  (intracellular)
   Genes: SC3808 or SC2332 or MetaCyc_GH9O_4838_MONOMER

9. L-Isoleucine:2-oxoglutarate aminotransferase, EC 2.6.1.42, 2.6.1.67
   2-oxoglutarate + L-isoleucine zwitterion ⇌ (S)-3-methyl-2-oxovalerate + L-glutamate  (intracellular)
   Genes: SC3808 or MetaCyc_GH9O_4838_MONOMER

10. (R)-2,3-Dihydroxy-3-methylpentanoate hydro-lyase, EC 4.2.1.9
   H2O + (S)-3-methyl-2-oxovalerate ⇌ (2R,3R)-2,3-dihydroxy-3-methylpentanoate  (intracellular)
   Genes: SC3809 or MetaCyc_GH9O_4839_MONOMER

11. (R)-2,3-Dihydroxy-3-methylpentanoate:NADP+ oxidoreductase (isomerizing), EC 1.1.1.86
   H(+) + (R)-3-hydroxy-3-methyl-2-oxopentanoate + NADPH ⇌ (2R,3R)-2,3-dihydroxy-3-methylpentanoate + NADP(+)  (intracellular)
   Genes: SC3814

12. (R)-2,3-Dihydroxy-3-methylbutanoate:NADP+ oxidoreductase (isomerizing), EC 1.1.1.86
   H(+) + 3-hydroxy-3-methyl-2-oxobutanoate + NADPH ⇌ NADP(+) + 2,3-dihydroxy-3-methylbutanoate  (intracellular)
   Genes: SC3814

13. 2,3-Dihydroxy-3-methylbutanoate hydro-lyase, EC 4.2.1.9
   2,3-dihydroxy-3-methylbutanoate ⇌ H2O + 3-methyl-2-oxobutanoate  (intracellular)
   Genes: SC3809 or MetaCyc_GH9O_4839_MONOMER

14. acetyl-CoA:3-methyl-2-oxobutanoate C-acetyltransferase (thioester-hydrolysing, carboxymethyl-forming), EC 2.3.3.13, 4.1.3.12
   H2O + acetyl-CoA(4-) + 3-methyl-2-oxobutanoate ⇌ H(+) + CoA + (2S)-2-isopropylmalate(2-)  (intracellular)
   Genes: SC0109 or MetaCyc_GH9O_142_MONOMER

15. L-Valine:pyruvate aminotransferase, EC 2.6.1.66
   3-methyl-2-oxobutanoate + L-alanine zwitterion ⇌ L-valine zwitterion + pyruvate  (intracellular)
   Genes: SC2332 or SC3808 or MetaCyc_GH9O_4544_MONOMER

16. pyruvate:2-oxobutanoate acetaldehydetransferase (decarboxylating), EC 2.2.1.6, 4.1.3.18
   H(+) + 2-oxobutanoate + pyruvate ⇌ (S)-2-hydroxy-2-ethyl-3-oxobutanoate + CO(2)  (intracellular)
   Genes: SC0113 or SC0114 or SC3715 or SC3716 or SC3807 or MetaCyc_GH9O_146_MONOMER or MetaCyc_GH9O_147_MONOMER or MetaCyc_GH9O_4707_MONOMER or MetaCyc_GH9O_4708_MONOMER or MetaCyc_GH9O_4836_MONOMER or MetaCyc_GH9O_4837_MONOMER

17. (S)-2-Aceto-2-hydroxybutanoate:NADP+ oxidoreductase (isomerizing), EC 1.1.1.86, 5.4.99.3
   (S)-2-hydroxy-2-ethyl-3-oxobutanoate ⇌ (R)-3-hydroxy-3-methyl-2-oxopentanoate  (intracellular)
   Genes: SC3814

18. pyruvate:pyruvate acetaldehydetransferase (decarboxylating), EC 2.2.1.6, 4.1.3.18
   H(+) + 2 pyruvate ⇌ CO(2) + 2-acetyllactate  (intracellular)
   Genes: SC0113 or SC0114 or SC3715 or SC3716 or SC3807 or MetaCyc_GH9O_146_MONOMER or MetaCyc_GH9O_147_MONOMER or MetaCyc_GH9O_4707_MONOMER or MetaCyc_GH9O_4708_MONOMER or MetaCyc_GH9O_4836_MONOMER or MetaCyc_GH9O_4837_MONOMER

19. 2-Acetolactate methylmutase, EC 1.1.1.86, 5.4.99.3
   3-hydroxy-3-methyl-2-oxobutanoate ⇌ 2-acetyllactate  (intracellular)
   Genes: SC3814

20. R01652, EC 1.1.1.85
   H(+) + (2S)-2-isopropyl-3-oxosuccinate(2-) ⇌ CO(2) + 4-methyl-2-oxopentanoate  (intracellular)
   Genes: SC0108

21. L-Valine:NAD+ oxidoreductase(deaminating), EC 1.4.1.23, 1.4.1.9
   H(+) + NADH(2-) + NH4(+) + 3-methyl-2-oxobutanoate ⇌ L-valine zwitterion + H2O + NAD(+)  (intracellular)
   Genes: SC2332 or SC3808

22. L-Isoleucine:NAD+ oxidoreductase(deaminating), EC 1.4.1.9
   H2O + L-isoleucine zwitterion + NAD(+) ⇌ H(+) + NADH(2-) + NH4(+) + (S)-3-methyl-2-oxovalerate  (intracellular)
   Genes: SC3808

23. L-threonine ammonia-lyase (2-oxobutanoate-forming), EC 4.3.1.19
   NH4(+) + 2-oxobutanoate ⇌ L-threonine zwitterion  (intracellular)
   Genes: SC3190 or SC3810 or MetaCyc_GH9O_4037_MONOMER or MetaCyc_GH9O_4840_MONOMER

24. (R)-2-Methylmalate hydro-lyase, EC 4.2.1.35
   H2O + citraconate(2-) ⇌ D-citramalate(2-)  (intracellular)
   Genes: SC0106 or SC0107 or SC0374 or SC0375

Genes: SC3190, SC3810, MetaCyc_GH9O_4037_MONOMER, MetaCyc_GH9O_4840_MONOMER, SC3808, SC2332, MetaCyc_GH9O_4838_MONOMER, SC0106, SC0107, SC0374, SC0375, SC0108, SC3814, MetaCyc_GH9O_139_MONOMER, MetaCyc_GH9O_140_MONOMER, MetaCyc_GH9O_3264_MONOMER, SC0109, MetaCyc_GH9O_142_MONOMER, MetaCyc_GH9O_4544_MONOMER, SC3809, MetaCyc_GH9O_4839_MONOMER, SC0113, SC0114, SC3715, SC3716, SC3807, MetaCyc_GH9O_146_MONOMER, MetaCyc_GH9O_147_MONOMER, MetaCyc_GH9O_4707_MONOMER, MetaCyc_GH9O_4708_MONOMER, MetaCyc_GH9O_4836_MONOMER, MetaCyc_GH9O_4837_MONOMER